Clostridium difficile R20291 (cgj-tang/MAMBO_MCMC_run): Methionine and cysteine metabolism
Organism: Clostridioides difficile R20291
6 reactions and 10 genes.
The model file names no subsystems; reactions are grouped by the subsystem or pathway that their identifiers have in BiGG, VMH, KEGG or MetaCyc, so a group may be only a fragment of its pathway.

1. S-adenosylhomocysteine nucleosidase reversible (AHCYSNS_r), EC 3.2.2.9
   S-Adenosyl-L-homocysteine + H2O <-> Adenine + S-Ribosyl-L-homocysteine  (cytosol)
   Genes: (645463.20.peg.2689 [g96] or 645463.20.peg.2653 [g97]) and (645463.20.peg.2689 [g96] or 645463.20.peg.2653 [g97])

2. L-methionine-S-oxide reductase, reversible (METSOXR1r), EC 1.8.4.13, 1.8.4.14
   L-Methionine Sulfoxide + Reduced thioredoxin <-> H2O + L-methionine + Oxidized thioredoxin  (cytosol)
   Genes: 645463.20.peg.2245 [g539]

3. 5-MethyltetrahydrofolateL-homocysteine S-methyltransferase (METSr), EC 2.1.1.13
   5-Methyltetrahydrofolate + L-homocysteine <-> H+ + L-methionine + 5,6,7,8-Tetrahydrofolate  (cytosol)
   Genes: 645463.20.peg.1759 [g540] or 645463.20.peg.3693 [g541]

4. cysteine synthase (Thiosulfate) (CYSS3r), EC 2.5.1.47
   O-Acetyl-L-serine + Reduced thioredoxin + thiosulfate(2-) <-> acetate + L-cysteine + H+ + Sulfite + Oxidized thioredoxin  (cytosol)
   Genes: 645463.20.peg.1610 [g255]

5. Serine acetyltransferase (EC 2.3.1.30) (SERATi)
   Acetyl-CoA + L-serine -> O-Acetyl-L-serine + CoA  (cytosol)
   Genes: 645463.20.peg.1611 [g682] or 645463.20.peg.1688 [g683] or 645463.20.peg.3324 [g148]

6. L-serine ammonia-lyase Glycine, serine and threonine metabolism EC:4.3.1.17 (r0060)
   L-serine -> Ammonium + pyruvate  (cytosol)
   Genes: 645463.20.peg.3319 [g865]

Genes: 645463.20.peg.2689, 645463.20.peg.2653, 645463.20.peg.1610, 645463.20.peg.2245, 645463.20.peg.1759, 645463.20.peg.3693, 645463.20.peg.1611, 645463.20.peg.1688, 645463.20.peg.3324, 645463.20.peg.3319